Peptidoglycan biosynthesis in Bifidobacterium margollesii
Subsystem of 2020964.0 (lanl/friendlyNets), a genome-scale metabolic model of Bifidobacterium margollesii. It holds 7 reactions and 6 genes.
The model file names no subsystems; reactions are grouped by the subsystem or pathway that their identifiers have in BiGG, VMH, KEGG or MetaCyc, so a group may be only a fragment of its pathway.

reaction | equation | compartment | EC | gene rule | PMID
rxn03141_c0: UDP-N-acetylmuramoyl-L-alanyl-D-glutamyl-L-lysine:alanyl-D-alanine | Ala-Ala + UDP-N-acetylmuramoyl-L-alanyl-gamma-D-glutamyl-L-lysine + ATP → ADP + Phosphate + H+ + UDPMurAc(oyl-L-Ala-D-gamma-Glu-L-Lys-D-Ala-D-Ala) | cytosol | 6.3.2.10 | WP_101615515.1 | -
rxn03903_c0: UDPMurAc(oyl-L-Ala-D-gamma-Glu-L-Lys-D-Ala-D-Ala):undecaprenyl-phosphate phospho-N-acetylmuramoyl-pentapeptide-transferase | Undecaprenylphosphate + UDPMurAc(oyl-L-Ala-D-gamma-Glu-L-Lys-D-Ala-D-Ala) ⇌ MurAc(oyl-L-Ala-D-gamma-Glu-L-Lys-D-Ala-D-Ala)-diphospho- undecaprenol + UMP | cytosol | 2.7.8.13 | WP_101615404.1 | -
rxn03904_c0: UDP-N-acetylmuramoyl-L-alanyl-gamma-D-glutamyl-meso-2,6-diaminopimeloyl-D-alanyl-D-alanine:undecaprenyl-phosphate phospho-N-acetylmuramoyl-pentapeptide-transferase | UDP-N-acetylmuramoyl-L-alanyl-D-glutamyl-6-carboxy-L-lysyl-D-alanyl- D-alanine + Undecaprenylphosphate ⇌ UMP + Undecaprenyl-diphospho-N-acetylmuramoyl-L-alanyl-D-glutamyl-meso-2-6-diaminopimeloyl-D-alanyl-D-alanine | cytosol | 2.7.8.13 | WP_101615404.1 | -
rxn03408_c0: UDP-N-acetyl-D-glucosamine:undecaprenyl-diphospho-N-acetylmuramoyl-L-alanyl-gamma-D-glutamyl-meso-2,6-diaminopimeloyl-D-alanyl-D-alanine 4-beta-N-acetylglucosaminlytransferase | UDP-N-acetylglucosamine + Undecaprenyl-diphospho-N-acetylmuramoyl-L-alanyl-D-glutamyl-meso-2-6-diaminopimeloyl-D-alanyl-D-alanine ⇌ UDP + Undecaprenyl-diphospho-N-acetylmuramoyl--N-acetylglucosamine-L-ala-D-glu-meso-2-6-diaminopimeloyl-D-ala-D-ala | cytosol | 2.4.1.227 | WP_101615513.1 | -
rxn03933_c0: UDP-N-acetyl-D-glucosamine:N-acetyl-alpha-D-muramyl(oyl-L-Ala-gamma-D-Glu-L-Lys-D-Ala-D-Ala)-diphosphoundecaprenol 4-beta-N-acetylglucosaminlytransferase | UDP-N-acetylglucosamine + MurAc(oyl-L-Ala-D-gamma-Glu-L-Lys-D-Ala-D-Ala)-diphospho- undecaprenol ⇌ UDP + Undecaprenyl-diphospho-N-acetylmuramoyl-(N-acetylglucosamine)-L-alanyl-gamma-D-glutamyl-L-lysyl-D-alanyl-D-alanine | cytosol | 2.4.1.227 | WP_101615513.1 | -
rxn03407_c0: Undecaprenyl-diphospho-N-acetylmuramoyl-(N-acetylglucosamine)-L-alanyl-gamma-D-glutamyl-L-lysyl-D-alanyl-D-alanine:ammonia ligase (ADP-forming) | Undecaprenyl-diphospho-N-acetylmuramoyl-(N-acetylglucosamine)-L-alanyl-gamma-D-glutamyl-L-lysyl-D-alanyl-D-alanine + ATP + NH3 → Undecaprenyl-diphospho-N-acetylmuramoyl-(N-acetylglucosamine)-L-alanyl-D-isoglutaminyl-L-lysyl-D-alanyl-D-alanine + ADP + Phosphate + H+ | cytosol | 6.3.5.- | WP_101615431.1 or WP_243390264.1 | -
rxn03901_c0: Undecaprenyl-diphosphate phosphohydrolase | H2O + Bactoprenyl diphosphate → Phosphate + 2 H+ + Undecaprenylphosphate | cytosol | 3.6.1.27 | WP_101616613.1 | -

Genes: WP_101615513.1, WP_101615404.1, WP_101615431.1, WP_243390264.1, WP_101615515.1, WP_101616613.1